Transport in Corynebacterium ulcerans FRC58
Subsystem of 1408268.58 (emmamglass/Bacterial_Pathogens_GENRE_Database), a genome-scale metabolic model of Corynebacterium ulcerans FRC58. It holds 36 reactions.
The model file names no subsystems; reactions are grouped by the subsystem or pathway that their identifiers have in BiGG, VMH, KEGG or MetaCyc, so a group may be only a fragment of its pathway.

- 2 Cl- [extracellular] + H+ [extracellular] <=> H+ [cytosol] + 2 Cl- [cytosol]. Chloride/Proton Antiport, no gene assigned.
- 2 NADPH [cytosol] + O2 [cytosol] + 14 H+ [cytosol] => 2 H2O [extracellular] + 2 NADP [cytosol] + 12 H+ [extracellular]. Light_rxn_1, no gene assigned.
- methymenaquinol 7 [extracellular] + 2 Co3+ [extracellular] <=> methylmenaquinone 7 [cytosol] + 2 H+ [cytosol] + 2 Co2+ [cytosol]. Co(III) Reductase: S. oneidensis, no gene assigned.
- H+ [extracellular] + Co2+ [extracellular] <=> H+ [cytosol] + Co2+ [cytosol]. cobalt (Co+2) transport out via proton antiport (periplasm), no gene assigned.
- Nitrite [extracellular] + H+ [extracellular] + 3 methymenaquinol 7 [extracellular] <=> 2 H2O [cytosol] + NH3 [cytosol] + 3 methylmenaquinone 7 [cytosol]. Nitrite Reductase (EC 1.7.2.2), no gene assigned.
- Mg [extracellular] + 2 H+ [extracellular] <=> 2 H+ [cytosol] + Mg [cytosol]. magnesium (Mg+2) transport in/out via proton antiport (periplasm), no gene assigned.
- Mg [extracellular] <=> Mg [cytosol]. magnesium (Mg+2) transport via diffusion (extracellular to periplasm) (EC 1.A.35.-.-), no gene assigned.
- Dethiobiotin [extracellular] <=> Dethiobiotin [cytosol]. Transport of dethiobiotin, mitochondrial, no gene assigned.
- Mn2+ [extracellular] + H+ [extracellular] <=> Mn2+ [cytosol] + H+ [cytosol]. manganese transport in via proton symport (EC 2.A.55.-.-), no gene assigned.
- K+ [extracellular] <=> K+ [cytosol]. Potassium uptake (EC 1.A.1.-.-), no gene assigned.
- TPP [extracellular] <=> TPP [cytosol]. Thiamine Diphosphate Transport (Plastidial Membrane), no gene assigned.
- Ca2+ [extracellular] <=> Ca2+ [cytosol]. calcium (Ca+2) transport via diffusion (extracellular to periplasm), no gene assigned.
- Squalene 2,3-oxide [extracellular] <=> Squalene 2,3-oxide [cytosol]. Squalene-2,3-epoxide endoplamic reticular transport, no gene assigned.
- H+ [extracellular] + Nitrite [extracellular] <=> H+ [cytosol] + Nitrite [cytosol]. nitrite transport out via proton antiport, no gene assigned.
- L-Lysine [extracellular] <=> L-Lysine [cytosol]. L-lysine transport via diffusion (extracellular to periplasm), no gene assigned.
- D-Glucose [extracellular] + Phosphoenolpyruvate [cytosol] => Pyruvate [cytosol] + D-glucose-6-phosphate [cytosol]. D-Glucose Transport Via Pep:Pyr Pts, no gene assigned.
- L-Proline [extracellular] + Na+ [extracellular] <=> L-Proline [cytosol] + Na+ [cytosol]. Na+/Proline-L Symporter, no gene assigned.
- O2 [extracellular] + 4 H+ [extracellular] + 4 Fe2+ [extracellular] <=> 2 H2O [cytosol] + 4 fe3 [cytosol]. Ferric Iron Updtake (Oxidizing), Plasma Membrane, no gene assigned.
- L-Arginine [extracellular] + L-Glutamine [extracellular] <=> L-Arginine [cytosol] + L-Glutamine [cytosol]. sodium independent glutamine/arginine exchange, no gene assigned.
- 2 L-Phenylalanine [extracellular] + 2 H+ [extracellular] <=> 2 L-Phenylalanine [cytosol] + 2 H+ [cytosol]. Cotransport of L-phenylalanine and H+, no gene assigned.
- L-Tryptophan [extracellular] + H+ [extracellular] <=> L-Tryptophan [cytosol] + H+ [cytosol]. Trans-Rxnbwi-115637.Ce.Maizeexp.Trp_Trp (EC 2.A.3.1.-), no gene assigned.
- L-Glutamate [extracellular] + L-Aspartate [extracellular] <=> L-Glutamate [cytosol] + L-Aspartate [cytosol]. aspartate-glutamate peroxisomal shuttle, no gene assigned.
- 2 L-Methionine [extracellular] + 2 H+ [extracellular] <=> 2 L-Methionine [cytosol] + 2 H+ [cytosol]. Cotransport of L-methionine and H+, no gene assigned.
- 2 Glycine [extracellular] + 2 H+ [extracellular] <=> 2 Glycine [cytosol] + 2 H+ [cytosol]. Cotransport of L-glycine and H+, no gene assigned.
- 2 L-Alanine [extracellular] + 2 H+ [extracellular] <=> 2 L-Alanine [cytosol] + 2 H+ [cytosol]. Cotransport of L-alanine and H+, no gene assigned.
- L-Valine [extracellular] + Na+ [extracellular] <=> L-Valine [cytosol] + Na+ [cytosol]. L-Valine Transport In Via Sodium Symport, no gene assigned.
- 2 H+ [extracellular] + 2 L-Cysteine [extracellular] <=> 2 H+ [cytosol] + 2 L-Cysteine [cytosol]. Cotransport of L-cysteine and H+, no gene assigned.
- 2 H+ [extracellular] + 2 L-Histidine [extracellular] <=> 2 H+ [cytosol] + 2 L-Histidine [cytosol]. Cotransport of L-histidine and H+, no gene assigned.
- Histidine [extracellular] + H+ [extracellular] <=> H+ [cytosol] + L-Histidine [cytosol]. rxn11327, no gene assigned.
- H+ [extracellular] + L-Asparagine [extracellular] <=> H+ [cytosol] + L-Asparagine [cytosol]. Trans-Rxnbwi-115637.Ce.Maizeexp.Asn_Asn, no gene assigned.
- L-Isoleucine [extracellular] + Na+ [extracellular] <=> L-Isoleucine [cytosol] + Na+ [cytosol]. L-Isoleucine Transport In Via Sodium Symport, no gene assigned.
- L-Threonine [extracellular] + Na+ [extracellular] <=> L-Threonine [cytosol] + Na+ [cytosol]. L-threonine  via sodium symport (periplasm), no gene assigned.
- L-Tyrosine [extracellular] <=> L-Tyrosine [cytosol]. L-tyrosine transport via diffusion (extracellular to periplasm), no gene assigned.
- 2 L-Serine [extracellular] + 2 H+ [extracellular] <=> 2 L-Serine [cytosol] + 2 H+ [cytosol]. Cotransport of L-serine and H+, no gene assigned.
- O2 [extracellular] <=> O2 [cytosol]. Trans-Rxnavi-26568.Ce, no gene assigned.
- 2 H+ [extracellular] + 2 L-Leucine [extracellular] <=> 2 H+ [cytosol] + 2 L-Leucine [cytosol]. Cotransport of L-leucine and H+, no gene assigned.